Path2Models BMID000000141134: Tryptophan metabolism
Organism: Clostridium cellulovorans (strain ATCC 35296 / DSM 3052 / OCM 3 / 743B)
10 reactions and 9 genes.
The model assigns no subsystems; reactions are grouped by the KEGG pathway of their KEGG reaction, so a group may be only a fragment of its pathway. Arrows are two-way because the pipeline did not curate directions.

reaction | equation | compartment | EC | gene rule | PMID
Acetyl-CoA:acetyl-CoA C-acetyltransferase | CoA + acetoacetyl-CoA(4-) ⇌ 2 acetyl-CoA(4-) | intracellular | 2.3.1.16, 2.3.1.9 | Clocel_0192 or Clocel_3058 | -
5-Hydroxykynurenamine:oxygen oxidoreductase(deaminating)(flavin-containing) | H2O + 5-hydroxykynurenamine + dioxygen ⇌ NH4(+) + H2O + hydrogen peroxide + quinoline-4,6-diol | intracellular | 1.4.3.4 | Clocel_1194 | -
3-Hydroxykynurenamine:oxygen oxidoreductase(deaminating)(flavin-containing) | dioxygen + 3-Hydroxykynurenamine ⇌ NH4(+) + hydrogen peroxide + quinoline-4,8-diol | intracellular | 1.4.3.4 | Clocel_1194 | -
5-Hydroxytryptamine:oxygen oxidoreductase(deaminating)(flavin-containing) | H(+) + H2O + serotonin + dioxygen ⇌ H(+) + (5-hydroxyindol-3-yl)acetaldehyde + NH4(+) + hydrogen peroxide | intracellular | 1.4.3.21, 1.4.3.22, 1.4.3.4 | Clocel_1194 | -
Tryptamine:oxygen oxidoreductase(deaminating) | H(+) + H2O + dioxygen + tryptaminium ⇌ H(+) + NH4(+) + hydrogen peroxide + indole-3-acetaldehyde | intracellular | 1.4.3.21, 1.4.3.22, 1.4.3.4 | Clocel_1194 | -
Indole-3-acetamide amidohydrolase | H2O + indole-3-acetamide ⇌ NH4(+) + indole-3-acetate | intracellular | 3.5.1.4 | MetaCyc_GIXD_2077_MONOMER | -
3-Indoleacetonitrile aminohydrolase | H(+) + indole-3-acetonitrile + 2 H2O ⇌ H(+) + NH4(+) + indole-3-acetate | intracellular | 3.5.5.1 | MetaCyc_GIXD_3195_MONOMER | -
(S)-3-Hydroxybutanoyl-CoA hydro-lyase | H2O + crotonoyl-CoA(4-) ⇌ (S)-3-hydroxybutanoyl-CoA(4-) | intracellular | 4.2.1.-, 4.2.1.116, 4.2.1.17, 4.2.1.55 | Clocel_2976 or MetaCyc_GIXD_3058_MONOMER | -
(S)-3-Hydroxybutanoyl-CoA:NAD+ oxidoreductase | H(+) + NADH(2-) + acetoacetyl-CoA(4-) ⇌ (S)-3-hydroxybutanoyl-CoA(4-) + NAD(+) | intracellular | 1.1.1.157, 1.1.1.211, 1.1.1.35 | Clocel_2629 or Clocel_2972 | -
R04293 | H2O + quinolinate(2-) ⇌ cis,cis-2-amino-3-(3-oxoprop-1-enyl)but-2-enedioate | intracellular | - | - | -

Genes: Clocel_0192, Clocel_3058, Clocel_1194, Clocel_2976, MetaCyc_GIXD_3058_MONOMER, Clocel_2629, Clocel_2972, MetaCyc_GIXD_2077_MONOMER, MetaCyc_GIXD_3195_MONOMER